agita_genomic (mishakula-group/Dechloromonas_agitata_GSM): ubiquinol-6 biosynthesis from 4-aminobenzoate (yeast)
Organism: an organism or community that the file does not name
13 reactions and 4 genes.

1. S-adenosyl-L-methionine:3-hexaprenyl-4,5-dihydroxylate O-methyltransferase, EC 2.1.1.114
   S-Adenosyl-L-methionine-c0 + 3-Hexaprenyl-4,5-dihydroxybenzoate-c0 <-> H+-c0 + S-Adenosyl-homocysteine-c0 + 3-Hexaprenyl-4-hydroxy-5-methoxybenzoate-c0  (cytosol)
   Genes: NZ_KI912532_1_3338624_3339340
   KEGG R04711; MetaNetX MNXR94862

2. S-adenosyl-L-methionine:2-nonaprenyl-3-methyl-5-hydroxy-6-methoxy-1,4-benzoquinone 3-O-methyltransferase, EC 2.1.1.64
   S-Adenosyl-L-methionine-c0 + 3-Demethylubiquinone-9 <-> S-Adenosyl-homocysteine-c0 + Ubiquinone-9  (cytosol)
   Genes: NZ_KI912532_1_3338645_3339340
   KEGG R07235; MetaNetX MNXR110921

3. 5-demethylubiquinone-8 methyltransferase, EC 2.1.1.64
   S-Adenosyl-L-methionine-c0 + 2-Octaprenyl-3-methyl-5-hydroxy-6-methoxy-1,4-benzoquinol-c0 <-> H+-c0 + S-Adenosyl-homocysteine-c0 + Ubiquinol-8-c0  (cytosol)
   Genes: NZ_KI912532_1_3338645_3339340
   MetaNetX MNXR97527

4. 3-demethylubiquinone-9 3-o-methyltransferase, EC 2.1.1.64
   S-Adenosyl-L-methionine-c0 + 2-Octaprenyl-3-methyl-5-hydroxy-6-methoxy-1,4-benzoquinone <-> H+-c0 + S-Adenosyl-homocysteine-c0 + Ubiquinone-8-c0  (cytosol)
   Genes: NZ_KI912532_1_3338645_3339340
   KEGG R05614; MetaNetX MNXR109714

5. S-adenosyl-L-methionine:2-hexaprenyl-3-methyl-5-hydroxy-6-methoxy-1,4-benzoquinone 3-O-methyltransferase, EC 2.1.1.114
   S-Adenosyl-L-methionine-c0 + 2-Hexaprenyl-3-methyl-5-hydroxy-6-methoxy-1,4-benzoquinone <-> S-Adenosyl-homocysteine-c0 + Ubiquinone-6-c0  (cytosol)
   Genes: NZ_KI912532_1_3338624_3339340
   KEGG R02175; MetaNetX MNXR107349

6. S-adenosyl-L-methionine:3-Polyprenyl-4,5-dihydroxylate5-O-methyltransferase, EC 2.1.1.114
   S-Adenosyl-L-methionine-c0 + 3-Polyprenyl-4,5-dihydroxybenzoate <-> H+-c0 + S-Adenosyl-homocysteine-c0 + 3-Polyprenyl-4-hydroxy-5-methoxybenzoate  (cytosol)
   Genes: NZ_KI912532_1_3338624_3339340

7. R08781, EC 2.1.1.64
   S-Adenosyl-L-methionine-c0 + 2-Polyprenyl-3-methyl-5-hydroxy-6-methoxy-1,4-benzoquinone <-> H+-c0 + S-Adenosyl-homocysteine-c0 + Q  (cytosol)
   Genes: NZ_KI912532_1_3338645_3339340

8. rxn03391, EC 2.1.1.201
   S-Adenosyl-L-methionine-c0 + 2-Hexaprenyl-6-methoxy-1,4-benzoquinone -> H+-c0 + S-Adenosyl-homocysteine-c0 + 2-Hexaprenyl-3-methyl-6-methoxy-1,4-benzoquinone  (cytosol)
   Genes: NZ_KI912532_1_1001375_1002097
   KEGG R04983; MetaNetX MNXR109269

9. URFGTT, EC 2.1.1.201
   S-Adenosyl-L-methionine-c0 + 2-Octaprenyl-6-methoxy-1,4-benzoquinone-c0 -> H+-c0 + S-Adenosyl-homocysteine-c0 + 2-Octaprenyl-3-methyl-6-methoxy-1,4-benzoquinone-c0  (cytosol)
   Genes: NZ_KI912532_1_1001375_1002097
   KEGG R04990; MetaNetX MNXR105158

10. R05616, EC 2.5.1.39
   4-Hydroxybenzoate-c0 + all-trans-Hexaprenyl diphosphate-c0 -> PPi-c0 + H+-c0 + 3-Hexaprenyl-4-hydroxybenzoate-c0  (cytosol)
   Genes: NZ_KI912532_1_480852_480013
   KEGG R05616; MetaNetX MNXR100569

11. solanesyl-diphosphate:4-hydroxybenzoate nonaprenyltransferase, EC 2.5.1.39
   4-Hydroxybenzoate-c0 + Solanesyl diphosphate -> PPi-c0 + H+-c0 + Nonaprenyl-4-hydroxybenzoate  (cytosol)
   Genes: NZ_KI912532_1_480852_480013
   KEGG R07273; MetaNetX MNXR110956

12. 2-Octaprenyl-6-methoxy-benzoquinol methylase, EC 2.1.1.201
   S-Adenosyl-L-methionine-c0 + 2-Octaprenyl-6-methoxy-1,4-benzoquinol-c0 -> H+-c0 + S-Adenosyl-homocysteine-c0 + 2-Octaprenyl3-methyl-6-methoxy- 1,4-benzoquinol-c0  (cytosol)
   Genes: NZ_KI912532_1_1001375_1002097

13. R08774, EC 2.1.1.201
   S-Adenosyl-L-methionine-c0 + 2-Polyprenyl-6-methoxy-1,4-benzoquinone -> H+-c0 + S-Adenosyl-homocysteine-c0 + 2-Polyprenyl-3-methyl-6-methoxy-1,4-benzoquinone  (cytosol)
   Genes: NZ_KI912532_1_1001375_1002097

Genes: NZ_KI912532_1_3338624_3339340, NZ_KI912532_1_1001375_1002097, NZ_KI912532_1_480852_480013, NZ_KI912532_1_3338645_3339340